AGORA2 Edwardsiella tarda ATCC 23685: Starch and sucrose metabolism
Organism: Edwardsiella tarda ATCC 23685
15 reactions and 9 genes.

1. Amylomaltase (maltotriose), EC 2.4.1.25
   Maltose + maltotriose -> D-glucose + Maltotetraose  (cytosol)
   Genes: 500638.3.peg.3130

2. beta-glucosidase (methyl-alpha-D-glucoside), EC 3.2.1.21
   H2O + alpha-Methyl-D-glucoside <-> D-glucose + methanol  (cytosol)
   Genes: 500638.3.peg.491

3. beta-glucosidase, EC 3.2.1.21
   H2O + beta-Methylglucoside <-> D-glucose + methanol  (cytosol)
   Genes: 500638.3.peg.491

4. Amylomaltase (maltotetraose), EC 2.4.1.25
   Maltose + Maltotetraose -> D-glucose + maltopentaose  (cytosol)
   Genes: 500638.3.peg.3130

5. Amylomaltase (maltopentaose), EC 2.4.1.25
   Maltose + maltopentaose -> D-glucose + Maltohexaose  (cytosol)
   Genes: 500638.3.peg.3130

6. Amylomaltase (maltohexaose), EC 2.4.1.25
   Maltose + Maltohexaose -> D-glucose + maltoheptaose  (cytosol)
   Genes: 500638.3.peg.3130

7. Maltodextrin phosphorylase (maltoheptaose), EC 2.4.1.1
   maltoheptaose + phosphate <-> D-Glucose 1-phosphate + Maltohexaose  (cytosol)
   Genes: 500638.3.peg.3129

8. Glycogen phosphorylase, EC 2.4.1.1
   Glycogen + H+ + phosphate <-> D-Glucose 1-phosphate + glycogen(n-1)  (cytosol)
   Genes: 500638.3.peg.1841 or 500638.3.peg.3129 or 500638.3.peg.3136

9. Maltodextrin phosphorylase (maltopentaose), EC 2.4.1.1
   maltopentaose + phosphate <-> D-Glucose 1-phosphate + Maltotetraose  (cytosol)
   Genes: 500638.3.peg.3129

10. Maltodextrin phosphorylase (maltohexaose), EC 2.4.1.1
   Maltohexaose + phosphate <-> D-Glucose 1-phosphate + maltopentaose  (cytosol)
   Genes: 500638.3.peg.3129

11. Glycogen synthase ADPGlc, EC 2.4.1.21
   ADP alpha-D-glucoside(2-) + glycogen(n-1) <-> ADP + Glycogen  (cytosol)
   Genes: 500638.3.peg.3135

12. 1,4-beta-D-Glucan glucohydrolase, EC 3.2.1.21
   cellobiose + H2O -> 2 D-glucose  (cytosol)
   Genes: 500638.3.peg.491

13. Alpha-Glucosidase, EC 3.2.1.20
   H2O + Maltose -> 2 D-glucose  (cytosol)
   Genes: 500638.3.peg.1374 or 500638.3.peg.3238

14. maltose-6-phosphate hydrolase, EC 3.2.1.122
   H2O + Maltose 6-phosphate -> D-Glucose 6-phosphate + D-glucose  (cytosol)

15. UDPglucose Pyrophosphohydrolase, EC 3.6.1.45, 3.6.1.8, 3.6.1.9
   H2O + UDPglucose -> D-Glucose 1-phosphate + 2 H+ + UMP  (cytosol)
   Genes: 500638.3.peg.2006

Genes: 500638.3.peg.3130, 500638.3.peg.491, 500638.3.peg.1841, 500638.3.peg.3129, 500638.3.peg.3136, 500638.3.peg.3135, 500638.3.peg.1374, 500638.3.peg.3238, 500638.3.peg.2006